Fatty acid biosynthesis in Sulfurospirillum deleyianum DSM 6946
Subsystem of KBase model GCF_000024885.1, a genome-scale metabolic model of Sulfurospirillum deleyianum DSM 6946. It holds 29 reactions and 14 genes.
The model file names no subsystems; reactions are grouped by the subsystem or pathway that their identifiers have in BiGG, VMH, KEGG or MetaCyc, so a group may be only a fragment of its pathway.

1. biotin-carboxyl-carrier-protein:carbon-dioxide ligase (ADP-forming), EC 6.3.4.14
   ATP + H2CO3 + Holo-[carboxylase] <=> ADP + Phosphate + H+ + Carboxybiotin-carboxyl-carrier protein  (cytosol)
   Genes: SDEL_RS11095 and SDEL_RS11100

2. Dodecanoyl-[acyl-carrier protein]:malonyl-CoA C-acyltransferase(decarboxylating, oxoacyl- and enoyl-reducing), EC 1.3.1.9, 2.3.1.86
   NADH + 2 H+ + (2E)-Dodecenoyl-[acp] => NAD + Dodecanoyl-ACP  (cytosol)
   Genes: SDEL_RS02185

3. dodecanoyl-[acyl-carrier-protein]:malonyl-[acyl-carrier-protein] C-acyltransferase (decarboxylating), EC 2.3.1.179, 2.3.1.180, 2.3.1.41
   Dodecanoyl-ACP + Malonyl-acyl-carrierprotein- => CO2 + 3-oxotetradecanoyl-acp + ACP  (cytosol)
   Genes: SDEL_RS09285 and SDEL_RS10710 and SDEL_RS10645 and SDEL_RS01175

4. (3R)-3-Hydroxytetradecanoyl-[acyl-carrier-protein]:NADP+ oxidoreductase, EC 1.1.1.100, 2.3.1.85, 2.3.1.86
   NADP + HMA <=> NADPH + 3-oxotetradecanoyl-acp  (cytosol)
   Genes: SDEL_RS10600 and SDEL_RS10160 and SDEL_RS09295 and SDEL_RS05410

5. [Acyl-carrier-protein] acetyltransferase
   CoA + H+ + hexadecanoyl-acp <=> Palmitoyl-CoA + ACP  (cytosol)
   Genes: SDEL_RS02705

6. Malonyl-CoA:[acyl-carrier-protein] S-malonyltransferase, EC 2.3.1.39, 2.3.1.85, 2.3.1.86
   H+ + Malonyl-CoA + ACP <=> CoA + Malonyl-acyl-carrierprotein-  (cytosol)
   Genes: SDEL_RS02705

7. butyryl-[acyl-carrier protein]:malonyl-[acyl-carrier-protein] C-acyltransferase (decarboxylating), EC 2.3.1.179, 2.3.1.180, 2.3.1.41
   Butyryl-ACP + Malonyl-acyl-carrierprotein- => CO2 + 3-Oxohexanoyl-[acp] + ACP  (cytosol)
   Genes: SDEL_RS09285 and SDEL_RS01175 and SDEL_RS10710 and SDEL_RS10645

8. (3R)-3-Hydroxyhexanoyl-[acyl-carrier-protein]:NADP+ oxidoreductase, EC 1.1.1.100, 2.3.1.85, 2.3.1.86
   NADP + D-3-Hydroxyhexanoyl-[acp] <=> NADPH + 3-Oxohexanoyl-[acp]  (cytosol)
   Genes: SDEL_RS10600 and SDEL_RS10160 and SDEL_RS09295 and SDEL_RS05410

9. acetyl-CoA:[acyl-carrier-protein] S-acetyltransferase, EC 2.3.1.179, 2.3.1.180, 2.3.1.38
   Acetyl-CoA + ACP <=> CoA + Acetyl-ACP  (cytosol)
   Genes: SDEL_RS09285 and SDEL_RS10710 and SDEL_RS10645 and SDEL_RS01175

10. Acyl-[acyl-carrier-protein]:malonyl-[acyl-carrier-protein] C-acyltransferase (decarboxylating), EC 2.3.1.179, 2.3.1.180, 2.3.1.41
   Malonyl-acyl-carrierprotein- + Acetyl-ACP => CO2 + Acetoacetyl-ACP + ACP  (cytosol)
   Genes: SDEL_RS09285 and SDEL_RS10710 and SDEL_RS10645 and SDEL_RS01175

11. (3R)-3-Hydroxybutanoyl-[acyl-carrier protein]:NADP+ oxidoreductase, EC 1.1.1.100, 2.3.1.85, 2.3.1.86
   NADP + (R)-3-Hydroxybutanoyl-[acyl-carrier protein] <=> NADPH + Acetoacetyl-ACP  (cytosol)
   Genes: SDEL_RS10160 and SDEL_RS05410 and SDEL_RS09295 and SDEL_RS10600

12. fatty-acyl-ACP synthase (n-C14:0ACP), mitochondrial
   H2O + 2 NADP + CO2 + Myristoyl-ACP + ACP => 2 NADPH + 2 H+ + Dodecanoyl-ACP + Malonyl-acyl-carrierprotein-  (cytosol)

13. hexanoyl-[acyl-carrier protein]:malonyl-[acyl-carrier-protein] C-acyltransferase (decarboxylating), EC 2.3.1.179, 2.3.1.180, 2.3.1.41
   H+ + Hexanoyl-ACP + Malonyl-acyl-carrierprotein- => CO2 + 3-oxooctanoyl-acp + ACP  (cytosol)
   Genes: SDEL_RS09285 and SDEL_RS10710 and SDEL_RS10645 and SDEL_RS01175

14. (3R)-3-Hydroxyoctanoyl-[acyl-carrier-protein]:NADP+ oxidoreductase, EC 1.1.1.100, 2.3.1.85, 2.3.1.86
   NADP + (R)-3-Hydroxyoctanoyl-[acyl-carrier protein] <=> NADPH + H+ + 3-oxooctanoyl-acp  (cytosol)
   Genes: SDEL_RS10160 and SDEL_RS05410 and SDEL_RS09295 and SDEL_RS10600

15. Decanoyl-[acyl-carrier protein]:malonyl-[acyl-carrier-protein] C-acyltransferase (decarboxylating), EC 2.3.1.179, 2.3.1.180, 2.3.1.41
   Decanoyl-ACP + Malonyl-acyl-carrierprotein- => CO2 + 3-oxododecanoyl-acp + ACP  (cytosol)
   Genes: SDEL_RS09285 and SDEL_RS10645 and SDEL_RS10710 and SDEL_RS01175

16. (3R)-3-Hydroxydodecanoyl-[acyl-carrier-protein]:NADP+ oxidoreductase, EC 1.1.1.100, 2.3.1.85, 2.3.1.86
   NADP + D-3-Hydroxydodecanoyl-[acp] <=> NADPH + 3-oxododecanoyl-acp  (cytosol)
   Genes: SDEL_RS10160 and SDEL_RS09295 and SDEL_RS05410 and SDEL_RS10600

17. Tetradecanoyl-[acyl-carrier protein]:malonyl-[acyl-carrier-protein] C-acyltransferase (decarboxylating), EC 2.3.1.179, 2.3.1.180, 2.3.1.41
   Myristoyl-ACP + Malonyl-acyl-carrierprotein- => CO2 + 3-oxohexadecanoyl-acp + ACP  (cytosol)
   Genes: SDEL_RS09285 and SDEL_RS01175 and SDEL_RS10645 and SDEL_RS10710

18. (3R)-3-Hydroxypalmitoyl-[acyl-carrier-protein]:NADP+ oxidoreductase, EC 1.1.1.100, 2.3.1.85, 2.3.1.86
   NADP + R-3-hydroxypalmitoyl-acyl-carrierprotein- <=> NADPH + 3-oxohexadecanoyl-acp  (cytosol)
   Genes: SDEL_RS10160 and SDEL_RS09295 and SDEL_RS05410 and SDEL_RS10600

19. Octanoyl-[acyl-carrier protein]:malonyl-[acyl-carrier-protein] C-acyltransferase (decarboxylating), EC 2.3.1.179, 2.3.1.180, 2.3.1.41
   Octanoyl-ACP + Malonyl-acyl-carrierprotein- => CO2 + 3-oxodecanoyl-acp + ACP  (cytosol)
   Genes: SDEL_RS09285 and SDEL_RS10710 and SDEL_RS10645 and SDEL_RS01175

20. (3R)-3-Hydroxydecanoyl-[acyl-carrier-protein]:NADP+ oxidoreductase, EC 1.1.1.100, 2.3.1.85, 2.3.1.86
   NADP + (R)-3-Hydroxydecanoyl-[acyl-carrier protein] <=> NADPH + H+ + 3-oxodecanoyl-acp  (cytosol)
   Genes: SDEL_RS10160 and SDEL_RS09295 and SDEL_RS05410 and SDEL_RS10600

21. Decanoyl-[acyl-carrier protein]:malonyl-CoA C-acyltransferase(decarboxylating, oxoacyl- and enoyl-reducing), EC 1.3.1.9, 2.3.1.86
   NADH + 2 H+ + (2E)-Decenoyl-[acp] => NAD + Decanoyl-ACP  (cytosol)
   Genes: SDEL_RS02185

22. Butyryl-[acyl-carrier protein]:malonyl-CoA C-acyltransferase(decarboxylating, oxoacyl- and enoyl-reducing), EC 1.3.1.9, 2.3.1.86
   NADH + 2 H+ + But-2-enoyl-[acyl-carrier protein] => NAD + Butyryl-ACP  (cytosol)
   Genes: SDEL_RS02185

23. rxn07579, EC 1.3.1.-, 1.3.1.9
   NADH + H+ + (2E)-Octadecenoyl-[acp] <=> NAD + Stearoyl-[acyl-carrier protein]  (cytosol)
   Genes: SDEL_RS02185

24. fatty-acid--CoA ligase (hexadecenoate), peroxisomal
   ATP + CoA + hexadecenoate => PPi + AMP + Hexadecenoyl-CoA  (cytosol)
   Genes: SDEL_RS00710 and SDEL_RS07365

25. Octanoyl-[acyl-carrier protein]:malonyl-CoA C-acyltransferase(decarboxylating, oxoacyl- and enoyl-reducing), EC 1.3.1.9, 2.3.1.86
   NADH + H+ + (2E)-Octenoyl-[acp] => NAD + Octanoyl-ACP  (cytosol)
   Genes: SDEL_RS02185

26. Palmitate:CoA ligase (AMP-forming), EC 6.2.1.3
   ATP + CoA + Palmitate => PPi + AMP + H+ + Palmitoyl-CoA  (cytosol)
   Genes: SDEL_RS00710 and SDEL_RS07365

27. Hexadecanoyl-[acyl-carrier protein]:malonyl-CoA C-acyltransferase(decarboxylating, oxoacyl- and enoyl-reducing), EC 1.3.1.9, 2.3.1.86
   NADH + H+ + (2E)-Hexadecenoyl-[acp] => NAD + hexadecanoyl-acp  (cytosol)
   Genes: SDEL_RS02185

28. Tetradecanoyl-[acyl-carrier protein]:malonyl-CoA C-acyltransferase(decarboxylating, oxoacyl- and enoyl-reducing), EC 1.3.1.9, 2.3.1.86
   NADH + 2 H+ + (2E)-Tetradecenoyl-[acp] => NAD + Myristoyl-ACP  (cytosol)
   Genes: SDEL_RS02185

29. Hexanoyl-[acyl-carrier protein]:malonyl-CoA C-acyltransferase(decarboxylating, oxoacyl- and enoyl-reducing), EC 1.3.1.9, 2.3.1.86
   NADH + H+ + (2E)-Hexenoyl-[acp] => NAD + Hexanoyl-ACP  (cytosol)
   Genes: SDEL_RS02185